TYR-DEG-4HPAC in an organism or community that the file does not name
Subsystem of akk_GCF_018847135.1 (Zhangjyfree/fast-mic-manuscript), a genome-scale metabolic model of an organism or community that the file does not name. It holds 18 reactions and 2 genes.

- H2O + O2 + Tryptamine => H2O2 + NH3 + Indoleacetaldehyde in the cytosol. Tryptamine:oxygen oxidoreductase(deaminating)(flavin-containing) (EC 1.4.3.4), encoded by NZ_CP072025_1_1617 or NZ_CP072025_1_863.
- H2O + O2 + Tyramine => H2O2 + NH3 + 4-Hydroxyphenylacetaldehyde in the cytosol. Tyramine:oxygen oxidoreductase(deaminating)(flavin-containing) (EC 1.4.3.4), encoded by NZ_CP072025_1_1617 or NZ_CP072025_1_863.
- H2O + O2 + Aminoacetone => H2O2 + NH3 + 2-Oxopropanal in the cytosol. Aminoacetone:oxygen oxidoreductase(deaminating)(flavin-containing) (EC 1.4.3.4), encoded by NZ_CP072025_1_1617 or NZ_CP072025_1_863.
- H2O + O2 + Arterenol => H2O2 + NH3 + 3,4-Dihydroxymandelaldehyde in the cytosol. 4-[(1R)-2-Amino-1-hydroxyethyl]-1,2-benzenediol:oxygen oxidoreductase(deaminating)(flavin-containing) (EC 1.4.3.4), encoded by NZ_CP072025_1_1617 or NZ_CP072025_1_863.
- H2O + O2 + Phenethylamine => H2O2 + NH3 + alpha-Tolualdehyde in the cytosol. Phenethylamine:oxygen oxidoreductase (deaminating) (EC 1.4.3.4), encoded by NZ_CP072025_1_1617 or NZ_CP072025_1_863.
- H2O + O2 + Serotonin => H2O2 + NH3 + 5-Hydroxyindoleacetaldehyde in the cytosol. 5-Hydroxytryptamine:oxygen oxidoreductase(deaminating)(flavin-containing) (EC 1.4.3.4), encoded by NZ_CP072025_1_1617 or NZ_CP072025_1_863.
- H2O + O2 + L-Adrenaline => H2O2 + 3,4-Dihydroxymandelaldehyde + Methanamine in the cytosol. 4-[(1R)-1-Hydroxy-2-(methylamino)ethyl]-1,2-benzenediol:oxygen oxidoreductase(deaminating)(flavin-containing) (EC 1.4.3.4), encoded by NZ_CP072025_1_1617 or NZ_CP072025_1_863.
- H2O + O2 + N-Acetylputrescine => H2O2 + NH3 + N4-Acetylaminobutanal in the cytosol. N-Acetylputrescine:oxygen oxidoreductase(deaminating)(flavin-containing) (EC 1.4.3.4), encoded by NZ_CP072025_1_1617 or NZ_CP072025_1_863.
- H2O + O2 + Dopamine => H2O2 + NH3 + Protocatechuatealdehyde in the cytosol. 4-(2-Aminoethyl)-1,2-benzenediol:oxygen oxidoreductase(deaminating)(flavin-containing) (EC 1.4.3.4), encoded by NZ_CP072025_1_1617 or NZ_CP072025_1_863.
- H2O + O2 + 3-Methylhistamine => H2O2 + NH3 + Methylimidazoleacetaldehyde in the cytosol. N-Methylhistamine:oxygen oxidoreductase (deaminating) (copper-containing) (EC 1.4.3.4), encoded by NZ_CP072025_1_1617 or NZ_CP072025_1_863.
- H2O + O2 + 3-Methoxytyramine => H2O2 + NH3 + 3-Methoxy-4-hydroxyphenylacetaldehyde in the cytosol. 3-Methoxytyramine:oxygen oxidoreductase (deaminating) (copper-containing) (EC 1.4.3.4), encoded by NZ_CP072025_1_1617 or NZ_CP072025_1_863.
- H2O + O2 + L-Normetanephrine => H2O2 + NH3 + 3-Methoxy-4-hydroxyphenylglycolaldehyde in the cytosol. L-Normetanephrine:oxygen oxidoreductase (deaminating) (copper-containing) (EC 1.4.3.4), encoded by NZ_CP072025_1_1617 or NZ_CP072025_1_863.
- H2O + O2 + L-Metanephrine => H2O2 + Methanamine + 3-Methoxy-4-hydroxyphenylglycolaldehyde in the cytosol. L-Metanephrine:oxygen oxidoreductase (deaminating) (flavin-containing) (EC 1.4.3.4), encoded by NZ_CP072025_1_1617 or NZ_CP072025_1_863.
- O2 + 3-Hydroxykynurenamine => H2O2 + NH3 + Quinoline-4,8-diol in the cytosol. 3-Hydroxykynurenamine:oxygen oxidoreductase(deaminating)(flavin-containing) (EC 1.4.3.4), encoded by NZ_CP072025_1_1617 or NZ_CP072025_1_863.
- O2 + 5-Hydroxykynurenamine => H2O2 + NH3 + Quinoline-4,6-diol in the cytosol. 5-Hydroxykynurenamine:oxygen oxidoreductase(deaminating)(flavin-containing) (EC 1.4.3.4), encoded by NZ_CP072025_1_1617 or NZ_CP072025_1_863.
- H2O + O2 + Didemethylcitalopram => H2O2 + NH3 + Citalopram aldehyde in the cytosol. didemethylcitalopram:oxygen oxidoreductase(deaminating)(flavin-containing) (EC 1.4.3.4), encoded by NZ_CP072025_1_1617 or NZ_CP072025_1_863.
- H2O + O2 + Citalopram => H2O2 + Citalopram aldehyde + (CH3)2NH in the cytosol. Citalopram:oxygen oxidoreductase(deaminating)(flavin-containing) (EC 1.4.3.4), encoded by NZ_CP072025_1_1617 or NZ_CP072025_1_863.
- H2O + O2 + Demethylcitalopram => H2O2 + Methanamine + Citalopram aldehyde in the cytosol. Demethylcitalopram:oxygen oxidoreductase(deaminating)(flavin-containing) (EC 1.4.3.4), encoded by NZ_CP072025_1_1617 or NZ_CP072025_1_863.